target_model_Cluster03_t1pks_t3pks_nrps (kaist-sbml/gem): Propanoate metabolism
Organism: an organism or community that the file does not name
4 reactions and 4 genes.

reaction | equation | compartment | EC | gene rule | PMID
propanoyl-CoA:formate C-propanoyltransferase | Formate + Propanoyl-CoA ⇌ 2-Oxobutanoate + CoA | cytoplasm | - | SVEN_RS15050 | -
1-aminocyclopropane-1-carboxylate aminohydrolase (isomerizing); | Ammonium + 2-Oxobutanoate ⇌ H2O + 1-Aminocyclopropane-1-carboxylate | cytoplasm | - | SVEN_RS07535 | -
(2S,3R)-3-hydroxybutane-1,2,3-tricarboxylate pyruvate-lyase (succinate-forming) | Pyruvate + Succinate ⇌ (2S,3R)-3-hydroxybutane-1,2,3-tricarboxylate | cytoplasm | - | SVEN_RS27705 | -
2-Hydroxybutane-1,2,3-tricarboxylate hydro-lyase | 2-methylcitrate(3-) ⇌ H2O + (Z)-but-2-ene-1,2,3-tricarboxylate | cytoplasm | - | SVEN_RS27700 | -

Genes: SVEN_RS07535, SVEN_RS15050, SVEN_RS27705, SVEN_RS27700